One subsystem of The Consensus Genome-Scale Metabolic Model of Yeast (hongzhonglu/digital_cell_course), a genome-scale metabolic model of Saccharomyces cerevisiae S288C: 152 reactions and 15 genes (part 1 of 2).

- 4-diphospho-1D-myo-inositol pentakisphosphate + H2O => H+ + myo-inositol hexakisphosphate + phosphate in the cytoplasm. 4PP-IP5 depyrophosphorylation to IP6 (EC 2.7.4.21, 2.7.4.24, 3.6.1.52, 3.6.1.60), encoded by VIP1 or DDP1. PMID 17412958. model.S(601,56) curated (PR #222) | rxnDirection curated (PR #227)
- 5-diphospho-1D-myo-inositol pentakisphosphate + H2O => H+ + myo-inositol hexakisphosphate + phosphate in the cytoplasm. 5-diphosphoinositol-1,2,3,4,6-pentakisphosphate diphosphohydrolase (EC 3.6.1.52, 3.6.1.60), encoded by DDP1. PMID 10419486. model.S(601,65) curated (PR #222)
- 5-diphospho-1D-myo-inositol pentakisphosphate + 2 H+ + phosphate <=> 4,5-bis(diphospho)-1D-myo-inositol tetrakisphosphate + H2O in the cytoplasm. 5PP-IP5 pyrophosphorylation to 4,5-PP2-IP4 (EC 2.7.4.21, 2.7.4.24), encoded by VIP1. PMID 17412958.
- 5-diphospho-1D-myo-inositol pentakisphosphate + 2 H+ + phosphate <=> 5,6-bis(diphospho)-1D-myo-inositol tetrakisphosphate + H2O in the cytoplasm. 5PP-IP5 pyrophosphorylation to 5,6-PP2-IP4 (EC 2.7.4.21, 2.7.4.24), encoded by VIP1. PMID 17412958.
- 5,6-bis(diphospho)-1D-myo-inositol tetrakisphosphate + 3 H2O => 3 H+ + myo-inositol 1,3,4,5,6-pentakisphosphate + 3 phosphate in the cytoplasm. diphosphoinositol-1,3,4,6-tetrakisphosphate diphosphohydrolase (EC 3.6.1.52, 3.6.1.60), encoded by DDP1. PMID 10419486. model.S(601,314) curated (PR #222)
- 6-diphospho-1D-myo-inositol pentakisphosphate + H2O => H+ + myo-inositol hexakisphosphate + phosphate in the cytoplasm. 6PP-IP5 depyrophosphorylation to IP6 (EC 2.7.4.21, 2.7.4.24, 3.6.1.52, 3.6.1.60), encoded by VIP1 or DDP1. PMID 17412958. model.S(601,75) curated (PR #222) | rxnDirection curated (PR #227)
- D-glucose 6-phosphate => 1D-myo-inositol 1-phosphate in the cytoplasm. myo-inositol-1-phosphate synthase (EC 5.5.1.4), encoded by INO1.
- 1D-myo-inositol 1-phosphate + H2O => myo-inositol + phosphate in the cytoplasm. myo-inositol 1-phosphatase (EC 3.1.3.25), encoded by INM2 or INM1. PMID 10844654.
- CDP-diacylglycerol (1-16:0, 2-16:1) + myo-inositol => 2 H+ + CMP + 1-phosphatidyl-1D-myo-inositol (1-16:0, 2-16:1) in the endoplasmic reticulum membrane. PI synthase (1-16:0, 2-16:1), ER membrane (EC 2.7.8.11), encoded by PIS1. PMID 22345606. model.S(1281,1146) curated (PR #222)
- CDP-diacylglycerol (1-16:1, 2-16:1) + myo-inositol => 2 H+ + CMP + 1-phosphatidyl-1D-myo-inositol (1-16:1, 2-16:1) in the endoplasmic reticulum membrane. PI synthase (1-16:1, 2-16:1), ER membrane (EC 2.7.8.11), encoded by PIS1. PMID 22345606. model.S(1281,1147) curated (PR #222)
- CDP-diacylglycerol (1-18:0, 2-16:1) + myo-inositol => 2 H+ + CMP + 1-phosphatidyl-1D-myo-inositol (1-18:0, 2-16:1) in the endoplasmic reticulum membrane. PI synthase (1-18:0, 2-16:1), ER membrane (EC 2.7.8.11), encoded by PIS1. PMID 22345606. model.S(1281,1148) curated (PR #222)
- CDP-diacylglycerol (1-18:1, 2-16:1) + myo-inositol => 2 H+ + CMP + 1-phosphatidyl-1D-myo-inositol (1-18:1, 2-16:1) in the endoplasmic reticulum membrane. PI synthase (1-18:1, 2-16:1), ER membrane (EC 2.7.8.11), encoded by PIS1. PMID 22345606. model.S(1281,1149) curated (PR #222)
- CDP-diacylglycerol (1-16:0, 2-18:1) + myo-inositol => 2 H+ + CMP + 1-phosphatidyl-1D-myo-inositol (1-16:0, 2-18:1) in the endoplasmic reticulum membrane. PI synthase (1-16:0, 2-18:1), ER membrane (EC 2.7.8.11), encoded by PIS1. PMID 22345606. model.S(1281,1150) curated (PR #222)
- CDP-diacylglycerol (1-16:1, 2-18:1) + myo-inositol => 2 H+ + CMP + 1-phosphatidyl-1D-myo-inositol (1-16:1, 2-18:1) in the endoplasmic reticulum membrane. PI synthase (1-16:1, 2-18:1), ER membrane (EC 2.7.8.11), encoded by PIS1. PMID 22345606. model.S(1281,1151) curated (PR #222)
- CDP-diacylglycerol (1-18:0, 2-18:1) + myo-inositol => 2 H+ + CMP + 1-phosphatidyl-1D-myo-inositol (1-18:0, 2-18:1) in the endoplasmic reticulum membrane. PI synthase (1-18:0, 2-18:1), ER membrane (EC 2.7.8.11), encoded by PIS1. PMID 22345606. model.S(1281,1152) curated (PR #222)
- CDP-diacylglycerol (1-18:1, 2-18:1) + myo-inositol => 2 H+ + CMP + 1-phosphatidyl-1D-myo-inositol (1-18:1, 2-18:1) in the endoplasmic reticulum membrane. PI synthase (1-18:1, 2-18:1), ER membrane (EC 2.7.8.11), encoded by PIS1. PMID 22345606. model.S(1281,1153) curated (PR #222)
- H+ + 1-phosphatidyl-1D-myo-inositol (1-16:0, 2-16:1) + ATP => ADP + 1-phosphatidyl-1D-myo-inositol 4-phosphate (1-16:0, 2-16:1) in the vacuolar membrane. phosphatidylinositol 4-kinase (1-16:0, 2-16:1), vacuolar membrane (EC 2.7.1.67), encoded by LSB6. PMID 22345606. model.S(1658,1512) curated (PR #222)
- H+ + ATP + 1-phosphatidyl-1D-myo-inositol (1-16:1, 2-16:1) => ADP + 1-phosphatidyl-1D-myo-inositol 4-phosphate (1-16:1, 2-16:1) in the vacuolar membrane. phosphatidylinositol 4-kinase (1-16:1, 2-16:1), vacuolar membrane (EC 2.7.1.67), encoded by LSB6. PMID 22345606. model.S(1658,1513) curated (PR #222)
- H+ + ATP + 1-phosphatidyl-1D-myo-inositol (1-18:0, 2-16:1) => ADP + 1-phosphatidyl-1D-myo-inositol 4-phosphate (1-18:0, 2-16:1) in the vacuolar membrane. phosphatidylinositol 4-kinase (1-18:0, 2-16:1), vacuolar membrane (EC 2.7.1.67), encoded by LSB6. PMID 22345606. model.S(1658,1514) curated (PR #222)
- H+ + ATP + 1-phosphatidyl-1D-myo-inositol (1-18:1, 2-16:1) => ADP + 1-phosphatidyl-1D-myo-inositol 4-phosphate (1-18:1, 2-16:1) in the vacuolar membrane. phosphatidylinositol 4-kinase (1-18:1, 2-16:1), vacuolar membrane (EC 2.7.1.67), encoded by LSB6. PMID 22345606. model.S(1658,1515) curated (PR #222)
- H+ + ATP + 1-phosphatidyl-1D-myo-inositol (1-16:0, 2-18:1) => ADP + 1-phosphatidyl-1D-myo-inositol 4-phosphate (1-16:0, 2-18:1) in the vacuolar membrane. phosphatidylinositol 4-kinase (1-16:0, 2-18:1), vacuolar membrane (EC 2.7.1.67), encoded by LSB6. PMID 22345606. model.S(1658,1516) curated (PR #222)
- H+ + ATP + 1-phosphatidyl-1D-myo-inositol (1-16:1, 2-18:1) => ADP + 1-phosphatidyl-1D-myo-inositol 4-phosphate (1-16:1, 2-18:1) in the vacuolar membrane. phosphatidylinositol 4-kinase (1-16:1, 2-18:1), vacuolar membrane (EC 2.7.1.67), encoded by LSB6. PMID 22345606. model.S(1658,1517) curated (PR #222)
- H+ + ATP + 1-phosphatidyl-1D-myo-inositol (1-18:0, 2-18:1) => ADP + 1-phosphatidyl-1D-myo-inositol 4-phosphate (1-18:0, 2-18:1) in the vacuolar membrane. phosphatidylinositol 4-kinase (1-18:0, 2-18:1), vacuolar membrane (EC 2.7.1.67), encoded by LSB6. PMID 22345606. model.S(1658,1518) curated (PR #222)
- H+ + ATP + 1-phosphatidyl-1D-myo-inositol (1-18:1, 2-18:1) => ADP + 1-phosphatidyl-1D-myo-inositol 4-phosphate (1-18:1, 2-18:1) in the vacuolar membrane. phosphatidylinositol 4-kinase (1-18:1, 2-18:1), vacuolar membrane (EC 2.7.1.67), encoded by LSB6. PMID 22345606. model.S(1658,1519) curated (PR #222)
- ATP + H+ + 1-phosphatidyl-1D-myo-inositol 4-phosphate (1-16:0, 2-16:1) => ADP + 1-phosphatidyl-1D-myo-inositol 4,5-bisphosphate (1-16:0, 2-16:1) in the nucleus. PI 4-P 5-kinase (1-16:0, 2-16:1), nucleus (EC 2.7.1.68), encoded by MSS4. PMID 22345606. model.S(607,1544) curated (PR #222)
- ATP + H+ + 1-phosphatidyl-1D-myo-inositol 4-phosphate (1-16:1, 2-16:1) => ADP + 1-phosphatidyl-1D-myo-inositol 4,5-bisphosphate (1-16:1, 2-16:1) in the nucleus. PI 4-P 5-kinase (1-16:1, 2-16:1), nucleus (EC 2.7.1.68), encoded by MSS4. PMID 22345606. model.S(607,1545) curated (PR #222)
- ATP + H+ + 1-phosphatidyl-1D-myo-inositol 4-phosphate (1-18:0, 2-16:1) => ADP + 1-phosphatidyl-1D-myo-inositol 4,5-bisphosphate (1-18:0, 2-16:1) in the nucleus. PI 4-P 5-kinase (1-18:0, 2-16:1), nucleus (EC 2.7.1.68), encoded by MSS4. PMID 22345606. model.S(607,1546) curated (PR #222)
- ATP + H+ + 1-phosphatidyl-1D-myo-inositol 4-phosphate (1-18:1, 2-16:1) => ADP + 1-phosphatidyl-1D-myo-inositol 4,5-bisphosphate (1-18:1, 2-16:1) in the nucleus. PI 4-P 5-kinase (1-18:1, 2-16:1), nucleus (EC 2.7.1.68), encoded by MSS4. PMID 22345606. model.S(607,1547) curated (PR #222)
- ATP + H+ + 1-phosphatidyl-1D-myo-inositol 4-phosphate (1-16:0, 2-18:1) => ADP + 1-phosphatidyl-1D-myo-inositol 4,5-bisphosphate (1-16:0, 2-18:1) in the nucleus. PI 4-P 5-kinase (1-16:0, 2-18:1), nucleus (EC 2.7.1.68), encoded by MSS4. PMID 22345606. model.S(607,1548) curated (PR #222)
- ATP + H+ + 1-phosphatidyl-1D-myo-inositol 4-phosphate (1-16:1, 2-18:1) => ADP + 1-phosphatidyl-1D-myo-inositol 4,5-bisphosphate (1-16:1, 2-18:1) in the nucleus. PI 4-P 5-kinase (1-16:1, 2-18:1), nucleus (EC 2.7.1.68), encoded by MSS4. PMID 22345606. model.S(607,1549) curated (PR #222)
- ATP + H+ + 1-phosphatidyl-1D-myo-inositol 4-phosphate (1-18:0, 2-18:1) => ADP + 1-phosphatidyl-1D-myo-inositol 4,5-bisphosphate (1-18:0, 2-18:1) in the nucleus. PI 4-P 5-kinase (1-18:0, 2-18:1), nucleus (EC 2.7.1.68), encoded by MSS4. PMID 22345606. model.S(607,1550) curated (PR #222)
- ATP + H+ + 1-phosphatidyl-1D-myo-inositol 4-phosphate (1-18:1, 2-18:1) => ADP + 1-phosphatidyl-1D-myo-inositol 4,5-bisphosphate (1-18:1, 2-18:1) in the nucleus. PI 4-P 5-kinase (1-18:1, 2-18:1), nucleus (EC 2.7.1.68), encoded by MSS4. PMID 22345606. model.S(607,1551) curated (PR #222)
- H+ + ATP + 1-phosphatidyl-1D-myo-inositol 3-phosphate (1-16:0, 2-16:1) => ADP + 1-phosphatidyl-1D-myo-inositol 3,5-bisphosphate (1-16:0, 2-16:1) in the vacuolar membrane. PI 3-P 5-kinase (1-16:0, 2-16:1), vacuolar membrane (EC 2.7.1.150), encoded by FAB1. PMID 22345606. model.S(1658,1560) curated (PR #222)
- H+ + ATP + 1-phosphatidyl-1D-myo-inositol 3-phosphate (1-16:1, 2-16:1) => ADP + 1-phosphatidyl-1D-myo-inositol 3,5-bisphosphate (1-16:1, 2-16:1) in the vacuolar membrane. PI 3-P 5-kinase (1-16:1, 2-16:1), vacuolar membrane (EC 2.7.1.150), encoded by FAB1. PMID 22345606. model.S(1658,1561) curated (PR #222)
- H+ + ATP + 1-phosphatidyl-1D-myo-inositol 3-phosphate (1-18:0, 2-16:1) => ADP + 1-phosphatidyl-1D-myo-inositol 3,5-bisphosphate (1-18:0, 2-16:1) in the vacuolar membrane. PI 3-P 5-kinase (1-18:0, 2-16:1), vacuolar membrane (EC 2.7.1.150), encoded by FAB1. PMID 22345606. model.S(1658,1562) curated (PR #222)
- H+ + ATP + 1-phosphatidyl-1D-myo-inositol 3-phosphate (1-18:1, 2-16:1) => ADP + 1-phosphatidyl-1D-myo-inositol 3,5-bisphosphate (1-18:1, 2-16:1) in the vacuolar membrane. PI 3-P 5-kinase (1-18:1, 2-16:1), vacuolar membrane (EC 2.7.1.150), encoded by FAB1. PMID 22345606. model.S(1658,1563) curated (PR #222)
- H+ + ATP + 1-phosphatidyl-1D-myo-inositol 3-phosphate (1-16:0, 2-18:1) => ADP + 1-phosphatidyl-1D-myo-inositol 3,5-bisphosphate (1-16:0, 2-18:1) in the vacuolar membrane. PI 3-P 5-kinase (1-16:0, 2-18:1), vacuolar membrane (EC 2.7.1.150), encoded by FAB1. PMID 22345606. model.S(1658,1564) curated (PR #222)
- H+ + ATP + 1-phosphatidyl-1D-myo-inositol 3-phosphate (1-16:1, 2-18:1) => ADP + 1-phosphatidyl-1D-myo-inositol 3,5-bisphosphate (1-16:1, 2-18:1) in the vacuolar membrane. PI 3-P 5-kinase (1-16:1, 2-18:1), vacuolar membrane (EC 2.7.1.150), encoded by FAB1. PMID 22345606. model.S(1658,1565) curated (PR #222)
- H+ + ATP + 1-phosphatidyl-1D-myo-inositol 3-phosphate (1-18:0, 2-18:1) => ADP + 1-phosphatidyl-1D-myo-inositol 3,5-bisphosphate (1-18:0, 2-18:1) in the vacuolar membrane. PI 3-P 5-kinase (1-18:0, 2-18:1), vacuolar membrane (EC 2.7.1.150), encoded by FAB1. PMID 22345606. model.S(1658,1566) curated (PR #222)
- H+ + ATP + 1-phosphatidyl-1D-myo-inositol 3-phosphate (1-18:1, 2-18:1) => ADP + 1-phosphatidyl-1D-myo-inositol 3,5-bisphosphate (1-18:1, 2-18:1) in the vacuolar membrane. PI 3-P 5-kinase (1-18:1, 2-18:1), vacuolar membrane (EC 2.7.1.150), encoded by FAB1. PMID 22345606. model.S(1658,1567) curated (PR #222)
- H2O + 1-phosphatidyl-1D-myo-inositol 3-phosphate (1-16:0, 2-16:1) => 2 H+ + phosphate + 1-phosphatidyl-1D-myo-inositol (1-16:0, 2-16:1) in the endoplasmic reticulum membrane. PI 3-P phosphatase (1-16:0, 2-16:1), ER membrane (EC 3.1.3.-), encoded by SAC1. PMID 22345606. model.S(1281,1802) curated (PR #222)
- H2O + 1-phosphatidyl-1D-myo-inositol 3-phosphate (1-16:1, 2-16:1) => 2 H+ + phosphate + 1-phosphatidyl-1D-myo-inositol (1-16:1, 2-16:1) in the endoplasmic reticulum membrane. PI 3-P phosphatase (1-16:1, 2-16:1), ER membrane (EC 3.1.3.-), encoded by SAC1. PMID 22345606. model.S(1281,1803) curated (PR #222)
- H2O + 1-phosphatidyl-1D-myo-inositol 3-phosphate (1-18:0, 2-16:1) => 2 H+ + phosphate + 1-phosphatidyl-1D-myo-inositol (1-18:0, 2-16:1) in the endoplasmic reticulum membrane. PI 3-P phosphatase (1-18:0, 2-16:1), ER membrane (EC 3.1.3.-), encoded by SAC1. PMID 22345606. model.S(1281,1804) curated (PR #222)
- H2O + 1-phosphatidyl-1D-myo-inositol 3-phosphate (1-18:1, 2-16:1) => 2 H+ + phosphate + 1-phosphatidyl-1D-myo-inositol (1-18:1, 2-16:1) in the endoplasmic reticulum membrane. PI 3-P phosphatase (1-18:1, 2-16:1), ER membrane (EC 3.1.3.-), encoded by SAC1. PMID 22345606. model.S(1281,1805) curated (PR #222)
- H2O + 1-phosphatidyl-1D-myo-inositol 3-phosphate (1-16:0, 2-18:1) => 2 H+ + phosphate + 1-phosphatidyl-1D-myo-inositol (1-16:0, 2-18:1) in the endoplasmic reticulum membrane. PI 3-P phosphatase (1-16:0, 2-18:1), ER membrane (EC 3.1.3.-), encoded by SAC1. PMID 22345606. model.S(1281,1806) curated (PR #222)
- H2O + 1-phosphatidyl-1D-myo-inositol 3-phosphate (1-16:1, 2-18:1) => 2 H+ + phosphate + 1-phosphatidyl-1D-myo-inositol (1-16:1, 2-18:1) in the endoplasmic reticulum membrane. PI 3-P phosphatase (1-16:1, 2-18:1), ER membrane (EC 3.1.3.-), encoded by SAC1. PMID 22345606. model.S(1281,1807) curated (PR #222)
- H2O + 1-phosphatidyl-1D-myo-inositol 3-phosphate (1-18:0, 2-18:1) => 2 H+ + phosphate + 1-phosphatidyl-1D-myo-inositol (1-18:0, 2-18:1) in the endoplasmic reticulum membrane. PI 3-P phosphatase (1-18:0, 2-18:1), ER membrane (EC 3.1.3.-), encoded by SAC1. PMID 22345606. model.S(1281,1808) curated (PR #222)
- H2O + 1-phosphatidyl-1D-myo-inositol 3-phosphate (1-18:1, 2-18:1) => 2 H+ + phosphate + 1-phosphatidyl-1D-myo-inositol (1-18:1, 2-18:1) in the endoplasmic reticulum membrane. PI 3-P phosphatase (1-18:1, 2-18:1), ER membrane (EC 3.1.3.-), encoded by SAC1. PMID 22345606. model.S(1281,1809) curated (PR #222)
- H2O + 1-phosphatidyl-1D-myo-inositol 3-phosphate (1-16:0, 2-16:1) => phosphate + 2 H+ + 1-phosphatidyl-1D-myo-inositol (1-16:0, 2-16:1) in the Golgi membrane. PI 3-P phosphatase (1-16:0, 2-16:1), Golgi membrane (EC 3.1.3.-), encoded by SAC1. PMID 22345606. model.S(1640,1810) curated (PR #222)
- H2O + 1-phosphatidyl-1D-myo-inositol 3-phosphate (1-16:1, 2-16:1) => phosphate + 2 H+ + 1-phosphatidyl-1D-myo-inositol (1-16:1, 2-16:1) in the Golgi membrane. PI 3-P phosphatase (1-16:1, 2-16:1), Golgi membrane (EC 3.1.3.-), encoded by SAC1. PMID 22345606. model.S(1640,1811) curated (PR #222)
- H2O + 1-phosphatidyl-1D-myo-inositol 3-phosphate (1-18:0, 2-16:1) => phosphate + 2 H+ + 1-phosphatidyl-1D-myo-inositol (1-18:0, 2-16:1) in the Golgi membrane. PI 3-P phosphatase (1-18:0, 2-16:1), Golgi membrane (EC 3.1.3.-), encoded by SAC1. PMID 22345606. model.S(1640,1812) curated (PR #222)
- H2O + 1-phosphatidyl-1D-myo-inositol 3-phosphate (1-18:1, 2-16:1) => phosphate + 2 H+ + 1-phosphatidyl-1D-myo-inositol (1-18:1, 2-16:1) in the Golgi membrane. PI 3-P phosphatase (1-18:1, 2-16:1), Golgi membrane (EC 3.1.3.-), encoded by SAC1. PMID 22345606. model.S(1640,1813) curated (PR #222)
- H2O + 1-phosphatidyl-1D-myo-inositol 3-phosphate (1-16:0, 2-18:1) => phosphate + 2 H+ + 1-phosphatidyl-1D-myo-inositol (1-16:0, 2-18:1) in the Golgi membrane. PI 3-P phosphatase (1-16:0, 2-18:1), Golgi membrane (EC 3.1.3.-), encoded by SAC1. PMID 22345606. model.S(1640,1814) curated (PR #222)
- H2O + 1-phosphatidyl-1D-myo-inositol 3-phosphate (1-16:1, 2-18:1) => phosphate + 2 H+ + 1-phosphatidyl-1D-myo-inositol (1-16:1, 2-18:1) in the Golgi membrane. PI 3-P phosphatase (1-16:1, 2-18:1), Golgi membrane (EC 3.1.3.-), encoded by SAC1. PMID 22345606. model.S(1640,1815) curated (PR #222)
- H2O + 1-phosphatidyl-1D-myo-inositol 3-phosphate (1-18:0, 2-18:1) => phosphate + 2 H+ + 1-phosphatidyl-1D-myo-inositol (1-18:0, 2-18:1) in the Golgi membrane. PI 3-P phosphatase (1-18:0, 2-18:1), Golgi membrane (EC 3.1.3.-), encoded by SAC1. PMID 22345606. model.S(1640,1816) curated (PR #222)
- H2O + 1-phosphatidyl-1D-myo-inositol 3-phosphate (1-18:1, 2-18:1) => phosphate + 2 H+ + 1-phosphatidyl-1D-myo-inositol (1-18:1, 2-18:1) in the Golgi membrane. PI 3-P phosphatase (1-18:1, 2-18:1), Golgi membrane (EC 3.1.3.-), encoded by SAC1. PMID 22345606. model.S(1640,1817) curated (PR #222)
- H2O + 1-phosphatidyl-1D-myo-inositol 4-phosphate (1-16:0, 2-16:1) => 2 H+ + phosphate + 1-phosphatidyl-1D-myo-inositol (1-16:0, 2-16:1) in the endoplasmic reticulum membrane. PI 4-P phosphatase (1-16:0, 2-16:1), ER membrane (EC 3.1.3.-), encoded by SAC1. PMID 22345606. model.S(1281,1834) curated (PR #222)
- H2O + 1-phosphatidyl-1D-myo-inositol 4-phosphate (1-16:1, 2-16:1) => 2 H+ + phosphate + 1-phosphatidyl-1D-myo-inositol (1-16:1, 2-16:1) in the endoplasmic reticulum membrane. PI 4-P phosphatase (1-16:1, 2-16:1), ER membrane (EC 3.1.3.-), encoded by SAC1. PMID 22345606. model.S(1281,1835) curated (PR #222)
- H2O + 1-phosphatidyl-1D-myo-inositol 4-phosphate (1-18:0, 2-16:1) => 2 H+ + phosphate + 1-phosphatidyl-1D-myo-inositol (1-18:0, 2-16:1) in the endoplasmic reticulum membrane. PI 4-P phosphatase (1-18:0, 2-16:1), ER membrane (EC 3.1.3.-), encoded by SAC1. PMID 22345606. model.S(1281,1836) curated (PR #222)
- H2O + 1-phosphatidyl-1D-myo-inositol 4-phosphate (1-18:1, 2-16:1) => 2 H+ + phosphate + 1-phosphatidyl-1D-myo-inositol (1-18:1, 2-16:1) in the endoplasmic reticulum membrane. PI 4-P phosphatase (1-18:1, 2-16:1), ER membrane (EC 3.1.3.-), encoded by SAC1. PMID 22345606. model.S(1281,1837) curated (PR #222)
- H2O + 1-phosphatidyl-1D-myo-inositol 4-phosphate (1-16:0, 2-18:1) => 2 H+ + phosphate + 1-phosphatidyl-1D-myo-inositol (1-16:0, 2-18:1) in the endoplasmic reticulum membrane. PI 4-P phosphatase (1-16:0, 2-18:1), ER membrane (EC 3.1.3.-), encoded by SAC1. PMID 22345606. model.S(1281,1838) curated (PR #222)
- H2O + 1-phosphatidyl-1D-myo-inositol 4-phosphate (1-16:1, 2-18:1) => 2 H+ + phosphate + 1-phosphatidyl-1D-myo-inositol (1-16:1, 2-18:1) in the endoplasmic reticulum membrane. PI 4-P phosphatase (1-16:1, 2-18:1), ER membrane (EC 3.1.3.-), encoded by SAC1. PMID 22345606. model.S(1281,1839) curated (PR #222)
- H2O + 1-phosphatidyl-1D-myo-inositol 4-phosphate (1-18:0, 2-18:1) => 2 H+ + phosphate + 1-phosphatidyl-1D-myo-inositol (1-18:0, 2-18:1) in the endoplasmic reticulum membrane. PI 4-P phosphatase (1-18:0, 2-18:1), ER membrane (EC 3.1.3.-), encoded by SAC1. PMID 22345606. model.S(1281,1840) curated (PR #222)
- H2O + 1-phosphatidyl-1D-myo-inositol 4-phosphate (1-18:1, 2-18:1) => 2 H+ + phosphate + 1-phosphatidyl-1D-myo-inositol (1-18:1, 2-18:1) in the endoplasmic reticulum membrane. PI 4-P phosphatase (1-18:1, 2-18:1), ER membrane (EC 3.1.3.-), encoded by SAC1. PMID 22345606. model.S(1281,1841) curated (PR #222)
- H2O + 1-phosphatidyl-1D-myo-inositol 4-phosphate (1-16:0, 2-16:1) => phosphate + 2 H+ + 1-phosphatidyl-1D-myo-inositol (1-16:0, 2-16:1) in the Golgi membrane. PI 4-P phosphatase (1-16:0, 2-16:1), Golgi membrane (EC 3.1.3.-), encoded by SAC1. PMID 22345606. model.S(1640,1842) curated (PR #222)
- H2O + 1-phosphatidyl-1D-myo-inositol 4-phosphate (1-16:1, 2-16:1) => phosphate + 2 H+ + 1-phosphatidyl-1D-myo-inositol (1-16:1, 2-16:1) in the Golgi membrane. PI 4-P phosphatase (1-16:1, 2-16:1), Golgi membrane (EC 3.1.3.-), encoded by SAC1. PMID 22345606. model.S(1640,1843) curated (PR #222)
- H2O + 1-phosphatidyl-1D-myo-inositol 4-phosphate (1-18:0, 2-16:1) => phosphate + 2 H+ + 1-phosphatidyl-1D-myo-inositol (1-18:0, 2-16:1) in the Golgi membrane. PI 4-P phosphatase (1-18:0, 2-16:1), Golgi membrane (EC 3.1.3.-), encoded by SAC1. PMID 22345606. model.S(1640,1844) curated (PR #222)
- H2O + 1-phosphatidyl-1D-myo-inositol 4-phosphate (1-18:1, 2-16:1) => phosphate + 2 H+ + 1-phosphatidyl-1D-myo-inositol (1-18:1, 2-16:1) in the Golgi membrane. PI 4-P phosphatase (1-18:1, 2-16:1), Golgi membrane (EC 3.1.3.-), encoded by SAC1. PMID 22345606. model.S(1640,1845) curated (PR #222)
- H2O + 1-phosphatidyl-1D-myo-inositol 4-phosphate (1-16:0, 2-18:1) => phosphate + 2 H+ + 1-phosphatidyl-1D-myo-inositol (1-16:0, 2-18:1) in the Golgi membrane. PI 4-P phosphatase (1-16:0, 2-18:1), Golgi membrane (EC 3.1.3.-), encoded by SAC1. PMID 22345606. model.S(1640,1846) curated (PR #222)
- H2O + 1-phosphatidyl-1D-myo-inositol 4-phosphate (1-16:1, 2-18:1) => phosphate + 2 H+ + 1-phosphatidyl-1D-myo-inositol (1-16:1, 2-18:1) in the Golgi membrane. PI 4-P phosphatase (1-16:1, 2-18:1), Golgi membrane (EC 3.1.3.-), encoded by SAC1. PMID 22345606. model.S(1640,1847) curated (PR #222)
- H2O + 1-phosphatidyl-1D-myo-inositol 4-phosphate (1-18:0, 2-18:1) => phosphate + 2 H+ + 1-phosphatidyl-1D-myo-inositol (1-18:0, 2-18:1) in the Golgi membrane. PI 4-P phosphatase (1-18:0, 2-18:1), Golgi membrane (EC 3.1.3.-), encoded by SAC1. PMID 22345606. model.S(1640,1848) curated (PR #222)
- H2O + 1-phosphatidyl-1D-myo-inositol 4-phosphate (1-18:1, 2-18:1) => phosphate + 2 H+ + 1-phosphatidyl-1D-myo-inositol (1-18:1, 2-18:1) in the Golgi membrane. PI 4-P phosphatase (1-18:1, 2-18:1), Golgi membrane (EC 3.1.3.-), encoded by SAC1. PMID 22345606. model.S(1640,1849) curated (PR #222)
- H2O + 1-phosphatidyl-1D-myo-inositol 3,5-bisphosphate (1-16:0, 2-16:1) => 2 H+ + 1-phosphatidyl-1D-myo-inositol 3-phosphate (1-16:0, 2-16:1) + phosphate in the cell envelope. PI 3,5-P2 phosphatase (1-16:0, 2-16:1), cell envelope (EC 3.1.3.-, 3.1.3.36), encoded by INP52 or INP53. PMID 22345606. model.S(600,1850) curated (PR #222)
- H2O + 1-phosphatidyl-1D-myo-inositol 3-phosphate (1-16:0, 2-16:1) => 2 H+ + 1-phosphatidyl-1D-myo-inositol (1-16:0, 2-16:1) + phosphate in the cell envelope. PI 3-P phosphatase (1-16:0, 2-16:1), cell envelope (EC 3.1.3.-, 3.1.3.36), encoded by INP52 or INP53. PMID 22345606. model.S(600,1786) curated (PR #222)
- H+ + ATP + 1-phosphatidyl-1D-myo-inositol (1-16:0, 2-16:1) => ADP + 1-phosphatidyl-1D-myo-inositol 4-phosphate (1-16:0, 2-16:1) in the cell envelope. phosphatidylinositol 4-kinase (1-16:0, 2-16:1), cell envelope (EC 2.7.1.67), encoded by LSB6 or STT4. PMID 22345606. model.S(600,1504) curated (PR #222)
- H+ + ATP + 1-phosphatidyl-1D-myo-inositol 4-phosphate (1-16:0, 2-16:1) => ADP + 1-phosphatidyl-1D-myo-inositol 4,5-bisphosphate (1-16:0, 2-16:1) in the cell envelope. PI 4-P 5-kinase (1-16:0, 2-16:1), cell envelope (EC 2.7.1.68), encoded by MSS4. PMID 22345606. model.S(600,1552) curated (PR #222)
- 1-phosphatidyl-1D-myo-inositol 4,5-bisphosphate (1-16:0, 2-16:1) + H2O => 2 H+ + 1-phosphatidyl-1D-myo-inositol 4-phosphate (1-16:0, 2-16:1) + phosphate in the cell envelope. PI 4,5-P2 phosphatase (1-16:0, 2-16:1), cell envelope (EC 3.1.3.-, 3.1.3.36), encoded by INP51 or INP52 or INP53. PMID 22345606. model.S(600,1866) curated (PR #222)
- 1-phosphatidyl-1D-myo-inositol 4-phosphate (1-16:0, 2-16:1) + H2O => 2 H+ + 1-phosphatidyl-1D-myo-inositol (1-16:0, 2-16:1) + phosphate in the cell envelope. PI 4-P phosphatase (1-16:0, 2-16:1), cell envelope (EC 3.1.3.-, 3.1.3.36), encoded by INP52 or INP53. PMID 22345606. model.S(600,1818) curated (PR #222)
- H2O + 1-phosphatidyl-1D-myo-inositol 3,5-bisphosphate (1-16:1, 2-16:1) => 2 H+ + phosphate + 1-phosphatidyl-1D-myo-inositol 3-phosphate (1-16:1, 2-16:1) in the cell envelope. PI 3,5-P2 phosphatase (1-16:1, 2-16:1), cell envelope (EC 3.1.3.-, 3.1.3.36), encoded by INP52 or INP53. PMID 22345606. model.S(600,1851) curated (PR #222)

Subsystem: Inositol phosphate metabolism